One subsystem of Enterobacter-Hormaechei (paromita98/RECONSTRUCTION-OF-GENOME-SCALE-METABOLIC-MODEL), a genome-scale metabolic model of Enterobacter hormaechei: 4 reactions and 1 gene.

1. Sulfur:oxygen oxidoreductase, EC 1.13.11.18
   H2O + O2 + S → H+ + Sulfite  (cytosol)

2. thiosulfate:cyanide sulfurtranserase, EC 2.8.1.1
   HCN + H2S2O3 → H+ + Sulfite + Thiocyanate  (cytosol)
   Genes: NZ_CP035385_1_4449688_4449365

3. S-sulfanylglutathione:oxygen oxidoreductase, EC 1.13.11.18
   H2O + O2 + S-Sulfanylglutathione → 2 H+ + GSH + Sulfite  (cytosol)

4. R08677, EC 1.13.11.18
   H+ + GSH + S ⇌ S-Sulfanylglutathione  (cytosol)

Subsystem: sulfide oxidation IV (metazoa)